RNA polymerase - Pantoea ananatis LMG 20103
KEGG pathway pam03020
Organism: Pantoea ananatis LMG 20103 (Prokaryotes > Bacteria > Enterobacteria > Pantoea)
The steps and any description are KEGG's general ones. This genome's genes are matched to them by orthology.
Class: Genetic Information Processing > Transcription

[Genes]
rpoB (PANA_0215): RpoB [K03043; EC 2.7.7.6]
rpoC (PANA_0216): RpoC [K03046; EC 2.7.7.6]
rpoA (PANA_3597): RpoA [K03040; EC 2.7.7.6]
rpoZ (PANA_3937): RpoZ [K03060; EC 2.7.7.6]
